Organism: Homo sapiens

Associated metabolites:
TG(22:1(13Z)/14:0/20:4(8Z,11Z,14Z,17Z)); TG(22:1(13Z)/14:0/20:5(5Z,8Z,11Z,14Z,17Z)); TG(22:1(13Z)/14:0/22:5(7Z,10Z,13Z,16Z,19Z)); TG(22:1(13Z)/14:0/22:6(4Z,7Z,10Z,13Z,16Z,19Z)); TG(22:1(13Z)/14:0/O-18:0); TG(22:1(13Z)/15:0/22:1(13Z)); TG(22:1(13Z)/15:0/24:1(15Z)); TG(22:1(13Z)/15:0/18:2(9Z,12Z)); TG(22:1(13Z)/15:0/18:3(6Z,9Z,12Z)); TG(22:1(13Z)/15:0/20:2n6); TG(22:1(13Z)/15:0/20:3n6); TG(22:1(13Z)/15:0/20:4(5Z,8Z,11Z,14Z)); TG(22:1(13Z)/15:0/22:2(13Z,16Z)); TG(22:1(13Z)/15:0/22:4(7Z,10Z,13Z,16Z)); TG(22:1(13Z)/15:0/22:5(4Z,7Z,10Z,13Z,16Z)); TG(22:1(13Z)/15:0/18:3(9Z,12Z,15Z)); TG(22:1(13Z)/15:0/18:4(6Z,9Z,12Z,15Z)); TG(22:1(13Z)/15:0/20:4(8Z,11Z,14Z,17Z)); TG(22:1(13Z)/15:0/20:5(5Z,8Z,11Z,14Z,17Z)); TG(22:1(13Z)/15:0/22:5(7Z,10Z,13Z,16Z,19Z)); TG(22:1(13Z)/15:0/22:6(4Z,7Z,10Z,13Z,16Z,19Z)); TG(22:1(13Z)/15:0/O-18:0); TG(22:1(13Z)/16:0/22:1(13Z)); TG(22:1(13Z)/16:0/24:1(15Z)); TG(22:1(13Z)/16:0/18:2(9Z,12Z)); TG(22:1(13Z)/16:0/18:3(6Z,9Z,12Z)); TG(22:1(13Z)/16:0/20:2n6); TG(22:1(13Z)/16:0/20:3n6); TG(22:1(13Z)/16:0/20:4(5Z,8Z,11Z,14Z)); TG(22:1(13Z)/16:0/22:2(13Z,16Z)); TG(22:1(13Z)/16:0/22:4(7Z,10Z,13Z,16Z)); TG(22:1(13Z)/16:0/22:5(4Z,7Z,10Z,13Z,16Z)); TG(22:1(13Z)/16:0/18:3(9Z,12Z,15Z)); TG(22:1(13Z)/16:0/18:4(6Z,9Z,12Z,15Z)); TG(22:1(13Z)/16:0/20:4(8Z,11Z,14Z,17Z)); TG(22:1(13Z)/16:0/20:5(5Z,8Z,11Z,14Z,17Z)); TG(22:1(13Z)/16:0/22:5(7Z,10Z,13Z,16Z,19Z)); TG(22:1(13Z)/16:0/22:6(4Z,7Z,10Z,13Z,16Z,19Z)); TG(22:1(13Z)/16:0/O-18:0); TG(22:1(13Z)/18:0/22:1(13Z)); TG(22:1(13Z)/18:0/24:1(15Z)); TG(22:1(13Z)/18:0/18:2(9Z,12Z)); TG(22:1(13Z)/18:0/18:3(6Z,9Z,12Z)); TG(22:1(13Z)/18:0/20:2n6); TG(22:1(13Z)/18:0/20:3n6); TG(22:1(13Z)/18:0/20:4(5Z,8Z,11Z,14Z)); TG(22:1(13Z)/18:0/22:2(13Z,16Z)); TG(22:1(13Z)/18:0/22:4(7Z,10Z,13Z,16Z)); TG(22:1(13Z)/18:0/22:5(4Z,7Z,10Z,13Z,16Z)); TG(22:1(13Z)/18:0/18:3(9Z,12Z,15Z)); TG(22:1(13Z)/18:0/18:4(6Z,9Z,12Z,15Z)); TG(22:1(13Z)/18:0/20:4(8Z,11Z,14Z,17Z)); TG(22:1(13Z)/18:0/20:5(5Z,8Z,11Z,14Z,17Z)); TG(22:1(13Z)/18:0/22:5(7Z,10Z,13Z,16Z,19Z)); TG(22:1(13Z)/18:0/22:6(4Z,7Z,10Z,13Z,16Z,19Z)); TG(22:1(13Z)/18:0/O-18:0); TG(22:1(13Z)/20:0/22:1(13Z)); TG(22:1(13Z)/20:0/24:1(15Z)); TG(22:1(13Z)/20:0/18:2(9Z,12Z)); TG(22:1(13Z)/20:0/18:3(6Z,9Z,12Z)); TG(22:1(13Z)/20:0/20:2n6); TG(22:1(13Z)/20:0/20:3n6); TG(22:1(13Z)/20:0/20:4(5Z,8Z,11Z,14Z)); TG(22:1(13Z)/20:0/22:2(13Z,16Z)); TG(22:1(13Z)/20:0/22:4(7Z,10Z,13Z,16Z)); TG(22:1(13Z)/20:0/22:5(4Z,7Z,10Z,13Z,16Z)); TG(22:1(13Z)/20:0/18:3(9Z,12Z,15Z)); TG(22:1(13Z)/20:0/18:4(6Z,9Z,12Z,15Z)); TG(22:1(13Z)/20:0/20:4(8Z,11Z,14Z,17Z)); TG(22:1(13Z)/20:0/20:5(5Z,8Z,11Z,14Z,17Z)); TG(22:1(13Z)/20:0/22:5(7Z,10Z,13Z,16Z,19Z)); TG(22:1(13Z)/20:0/22:6(4Z,7Z,10Z,13Z,16Z,19Z)); TG(22:1(13Z)/20:0/O-18:0); TG(22:1(13Z)/22:0/22:1(13Z)); TG(22:1(13Z)/22:0/24:1(15Z)); TG(22:1(13Z)/22:0/18:2(9Z,12Z)); TG(22:1(13Z)/22:0/18:3(6Z,9Z,12Z)); TG(22:1(13Z)/22:0/20:2n6); TG(22:1(13Z)/22:0/20:3n6); TG(22:1(13Z)/22:0/20:4(5Z,8Z,11Z,14Z)); TG(22:1(13Z)/22:0/22:2(13Z,16Z)); TG(22:1(13Z)/22:0/22:4(7Z,10Z,13Z,16Z)); TG(22:1(13Z)/22:0/22:5(4Z,7Z,10Z,13Z,16Z)); TG(22:1(13Z)/22:0/18:3(9Z,12Z,15Z)); TG(22:1(13Z)/22:0/18:4(6Z,9Z,12Z,15Z)); TG(22:1(13Z)/22:0/20:4(8Z,11Z,14Z,17Z)); TG(22:1(13Z)/22:0/20:5(5Z,8Z,11Z,14Z,17Z)); TG(22:1(13Z)/22:0/22:5(7Z,10Z,13Z,16Z,19Z)); TG(22:1(13Z)/22:0/22:6(4Z,7Z,10Z,13Z,16Z,19Z)); TG(22:1(13Z)/22:0/O-18:0); TG(22:1(13Z)/24:0/22:1(13Z)); TG(22:1(13Z)/24:0/24:1(15Z)); TG(22:1(13Z)/24:0/18:2(9Z,12Z)); TG(22:1(13Z)/24:0/18:3(6Z,9Z,12Z)); TG(22:1(13Z)/24:0/20:2n6); TG(22:1(13Z)/24:0/20:3n6); TG(22:1(13Z)/24:0/20:4(5Z,8Z,11Z,14Z)); TG(22:1(13Z)/24:0/22:2(13Z,16Z)); TG(22:1(13Z)/24:0/22:4(7Z,10Z,13Z,16Z)); TG(22:1(13Z)/24:0/22:5(4Z,7Z,10Z,13Z,16Z)); TG(22:1(13Z)/24:0/18:3(9Z,12Z,15Z)); TG(22:1(13Z)/24:0/18:4(6Z,9Z,12Z,15Z)); TG(22:1(13Z)/24:0/20:4(8Z,11Z,14Z,17Z)); TG(22:1(13Z)/24:0/20:5(5Z,8Z,11Z,14Z,17Z)); TG(22:1(13Z)/24:0/22:5(7Z,10Z,13Z,16Z,19Z)); TG(22:1(13Z)/24:0/22:6(4Z,7Z,10Z,13Z,16Z,19Z)); TG(22:1(13Z)/24:0/O-18:0); TG(22:1(13Z)/14:1(9Z)/22:1(13Z)); TG(22:1(13Z)/14:1(9Z)/24:1(15Z)); TG(22:1(13Z)/14:1(9Z)/18:2(9Z,12Z)); TG(22:1(13Z)/14:1(9Z)/18:3(6Z,9Z,12Z)); TG(22:1(13Z)/14:1(9Z)/20:2n6); TG(22:1(13Z)/14:1(9Z)/20:3n6); TG(22:1(13Z)/14:1(9Z)/20:4(5Z,8Z,11Z,14Z)); TG(22:1(13Z)/14:1(9Z)/22:2(13Z,16Z)); TG(22:1(13Z)/14:1(9Z)/22:4(7Z,10Z,13Z,16Z)); TG(22:1(13Z)/14:1(9Z)/22:5(4Z,7Z,10Z,13Z,16Z)); TG(22:1(13Z)/14:1(9Z)/18:3(9Z,12Z,15Z)); TG(22:1(13Z)/14:1(9Z)/18:4(6Z,9Z,12Z,15Z)); TG(22:1(13Z)/14:1(9Z)/20:4(8Z,11Z,14Z,17Z)); TG(22:1(13Z)/14:1(9Z)/20:5(5Z,8Z,11Z,14Z,17Z)); TG(22:1(13Z)/14:1(9Z)/22:5(7Z,10Z,13Z,16Z,19Z)); TG(22:1(13Z)/14:1(9Z)/22:6(4Z,7Z,10Z,13Z,16Z,19Z)); TG(22:1(13Z)/14:1(9Z)/O-18:0); TG(22:1(13Z)/16:1(9Z)/22:1(13Z)); TG(22:1(13Z)/16:1(9Z)/24:1(15Z)); TG(22:1(13Z)/16:1(9Z)/18:2(9Z,12Z)); TG(22:1(13Z)/16:1(9Z)/18:3(6Z,9Z,12Z)); TG(22:1(13Z)/16:1(9Z)/20:2n6); TG(22:1(13Z)/16:1(9Z)/20:3n6); TG(22:1(13Z)/16:1(9Z)/20:4(5Z,8Z,11Z,14Z)); TG(22:1(13Z)/16:1(9Z)/22:2(13Z,16Z)); TG(22:1(13Z)/16:1(9Z)/22:4(7Z,10Z,13Z,16Z)); TG(22:1(13Z)/16:1(9Z)/22:5(4Z,7Z,10Z,13Z,16Z)); TG(22:1(13Z)/16:1(9Z)/18:3(9Z,12Z,15Z)); TG(22:1(13Z)/16:1(9Z)/18:4(6Z,9Z,12Z,15Z)); TG(22:1(13Z)/16:1(9Z)/20:4(8Z,11Z,14Z,17Z)); TG(22:1(13Z)/16:1(9Z)/20:5(5Z,8Z,11Z,14Z,17Z)); TG(22:1(13Z)/16:1(9Z)/22:5(7Z,10Z,13Z,16Z,19Z)); TG(22:1(13Z)/16:1(9Z)/22:6(4Z,7Z,10Z,13Z,16Z,19Z)); TG(22:1(13Z)/16:1(9Z)/O-18:0); TG(22:1(13Z)/18:1(11Z)/22:1(13Z)); TG(22:1(13Z)/18:1(11Z)/24:1(15Z)); TG(22:1(13Z)/18:1(11Z)/18:2(9Z,12Z)); TG(22:1(13Z)/18:1(11Z)/18:3(6Z,9Z,12Z)); TG(22:1(13Z)/18:1(11Z)/20:2n6); TG(22:1(13Z)/18:1(11Z)/20:3n6); TG(22:1(13Z)/18:1(11Z)/20:4(5Z,8Z,11Z,14Z)); TG(22:1(13Z)/18:1(11Z)/22:2(13Z,16Z)); TG(22:1(13Z)/18:1(11Z)/22:4(7Z,10Z,13Z,16Z)); TG(22:1(13Z)/18:1(11Z)/22:5(4Z,7Z,10Z,13Z,16Z)); TG(22:1(13Z)/18:1(11Z)/18:3(9Z,12Z,15Z)); TG(22:1(13Z)/18:1(11Z)/18:4(6Z,9Z,12Z,15Z)); TG(22:1(13Z)/18:1(11Z)/20:4(8Z,11Z,14Z,17Z)); TG(22:1(13Z)/18:1(11Z)/20:5(5Z,8Z,11Z,14Z,17Z)); TG(22:1(13Z)/18:1(11Z)/22:5(7Z,10Z,13Z,16Z,19Z)); TG(22:1(13Z)/18:1(11Z)/22:6(4Z,7Z,10Z,13Z,16Z,19Z)); TG(22:1(13Z)/18:1(11Z)/O-18:0); TG(22:1(13Z)/18:1(9Z)/22:1(13Z)); TG(22:1(13Z)/18:1(9Z)/24:1(15Z)); TG(22:1(13Z)/18:1(9Z)/18:2(9Z,12Z)); TG(22:1(13Z)/18:1(9Z)/18:3(6Z,9Z,12Z)); TG(22:1(13Z)/18:1(9Z)/20:2n6); TG(22:1(13Z)/18:1(9Z)/20:3n6); TG(22:1(13Z)/18:1(9Z)/20:4(5Z,8Z,11Z,14Z)); TG(22:1(13Z)/18:1(9Z)/22:2(13Z,16Z)); TG(22:1(13Z)/18:1(9Z)/22:4(7Z,10Z,13Z,16Z)); TG(22:1(13Z)/18:1(9Z)/22:5(4Z,7Z,10Z,13Z,16Z)); TG(22:1(13Z)/18:1(9Z)/18:3(9Z,12Z,15Z)); TG(22:1(13Z)/18:1(9Z)/18:4(6Z,9Z,12Z,15Z)); TG(22:1(13Z)/18:1(9Z)/20:4(8Z,11Z,14Z,17Z)); TG(22:1(13Z)/18:1(9Z)/20:5(5Z,8Z,11Z,14Z,17Z)); TG(22:1(13Z)/18:1(9Z)/22:5(7Z,10Z,13Z,16Z,19Z)); TG(22:1(13Z)/18:1(9Z)/22:6(4Z,7Z,10Z,13Z,16Z,19Z)); TG(22:1(13Z)/18:1(9Z)/O-18:0); TG(22:1(13Z)/20:1(11Z)/22:1(13Z)); TG(22:1(13Z)/20:1(11Z)/24:1(15Z)); TG(22:1(13Z)/20:1(11Z)/18:2(9Z,12Z)); TG(22:1(13Z)/20:1(11Z)/18:3(6Z,9Z,12Z)); TG(22:1(13Z)/20:1(11Z)/20:2n6); TG(22:1(13Z)/20:1(11Z)/20:3n6); TG(22:1(13Z)/20:1(11Z)/20:4(5Z,8Z,11Z,14Z)); TG(22:1(13Z)/20:1(11Z)/22:2(13Z,16Z)); TG(22:1(13Z)/20:1(11Z)/22:4(7Z,10Z,13Z,16Z)); TG(22:1(13Z)/20:1(11Z)/22:5(4Z,7Z,10Z,13Z,16Z)); TG(22:1(13Z)/20:1(11Z)/18:3(9Z,12Z,15Z)); TG(22:1(13Z)/20:1(11Z)/18:4(6Z,9Z,12Z,15Z)); TG(22:1(13Z)/20:1(11Z)/20:4(8Z,11Z,14Z,17Z)); TG(22:1(13Z)/20:1(11Z)/20:5(5Z,8Z,11Z,14Z,17Z)); TG(22:1(13Z)/20:1(11Z)/22:5(7Z,10Z,13Z,16Z,19Z)); TG(22:1(13Z)/20:1(11Z)/22:6(4Z,7Z,10Z,13Z,16Z,19Z)); TG(22:1(13Z)/20:1(11Z)/O-18:0); TG(22:1(13Z)/20:3(5Z,8Z,11Z)/22:1(13Z)); TG(22:1(13Z)/20:3(5Z,8Z,11Z)/24:1(15Z)); TG(22:1(13Z)/20:3(5Z,8Z,11Z)/18:2(9Z,12Z)); TG(22:1(13Z)/20:3(5Z,8Z,11Z)/18:3(6Z,9Z,12Z)); TG(22:1(13Z)/20:3(5Z,8Z,11Z)/20:2n6); TG(22:1(13Z)/20:3(5Z,8Z,11Z)/20:3n6); TG(22:1(13Z)/20:3(5Z,8Z,11Z)/20:4(5Z,8Z,11Z,14Z)); TG(22:1(13Z)/20:3(5Z,8Z,11Z)/22:2(13Z,16Z)); TG(22:1(13Z)/20:3(5Z,8Z,11Z)/22:4(7Z,10Z,13Z,16Z)); TG(22:1(13Z)/20:3(5Z,8Z,11Z)/22:5(4Z,7Z,10Z,13Z,16Z)); TG(22:1(13Z)/20:3(5Z,8Z,11Z)/18:3(9Z,12Z,15Z)); TG(22:1(13Z)/20:3(5Z,8Z,11Z)/18:4(6Z,9Z,12Z,15Z)); TG(22:1(13Z)/20:3(5Z,8Z,11Z)/20:4(8Z,11Z,14Z,17Z)); TG(22:1(13Z)/20:3(5Z,8Z,11Z)/20:5(5Z,8Z,11Z,14Z,17Z)); TG(22:1(13Z)/20:3(5Z,8Z,11Z)/22:5(7Z,10Z,13Z,16Z,19Z)); TG(22:1(13Z)/20:3(5Z,8Z,11Z)/22:6(4Z,7Z,10Z,13Z,16Z,19Z)); TG(22:1(13Z)/20:3(5Z,8Z,11Z)/O-18:0); Trierucin; TG(22:1(13Z)/22:1(13Z)/24:1(15Z)); TG(22:1(13Z)/22:1(13Z)/18:2(9Z,12Z)); TG(22:1(13Z)/22:1(13Z)/18:3(6Z,9Z,12Z)); TG(22:1(13Z)/22:1(13Z)/20:2n6); TG(22:1(13Z)/22:1(13Z)/20:3n6); TG(22:1(13Z)/22:1(13Z)/20:4(5Z,8Z,11Z,14Z)); TG(22:1(13Z)/22:1(13Z)/22:2(13Z,16Z)); TG(22:1(13Z)/22:1(13Z)/22:4(7Z,10Z,13Z,16Z)); TG(22:1(13Z)/22:1(13Z)/22:5(4Z,7Z,10Z,13Z,16Z)); TG(22:1(13Z)/22:1(13Z)/18:3(9Z,12Z,15Z)); TG(22:1(13Z)/22:1(13Z)/18:4(6Z,9Z,12Z,15Z)); TG(22:1(13Z)/22:1(13Z)/20:4(8Z,11Z,14Z,17Z)); TG(22:1(13Z)/22:1(13Z)/20:5(5Z,8Z,11Z,14Z,17Z)); TG(22:1(13Z)/22:1(13Z)/22:5(7Z,10Z,13Z,16Z,19Z)); TG(22:1(13Z)/22:1(13Z)/22:6(4Z,7Z,10Z,13Z,16Z,19Z)); TG(22:1(13Z)/22:1(13Z)/O-18:0); TG(22:1(13Z)/24:1(15Z)/22:1(13Z)); TG(22:1(13Z)/24:1(15Z)/24:1(15Z)); TG(22:1(13Z)/24:1(15Z)/18:2(9Z,12Z)); TG(22:1(13Z)/24:1(15Z)/18:3(6Z,9Z,12Z)); TG(22:1(13Z)/24:1(15Z)/20:2n6); TG(22:1(13Z)/24:1(15Z)/20:3n6); TG(22:1(13Z)/24:1(15Z)/20:4(5Z,8Z,11Z,14Z)); TG(22:1(13Z)/24:1(15Z)/22:2(13Z,16Z)); TG(22:1(13Z)/24:1(15Z)/22:4(7Z,10Z,13Z,16Z)); TG(22:1(13Z)/24:1(15Z)/22:5(4Z,7Z,10Z,13Z,16Z)); TG(22:1(13Z)/24:1(15Z)/18:3(9Z,12Z,15Z)); TG(22:1(13Z)/24:1(15Z)/18:4(6Z,9Z,12Z,15Z)); TG(22:1(13Z)/24:1(15Z)/20:4(8Z,11Z,14Z,17Z)); TG(22:1(13Z)/24:1(15Z)/20:5(5Z,8Z,11Z,14Z,17Z)); TG(22:1(13Z)/24:1(15Z)/22:5(7Z,10Z,13Z,16Z,19Z)); TG(22:1(13Z)/24:1(15Z)/22:6(4Z,7Z,10Z,13Z,16Z,19Z)); TG(22:1(13Z)/24:1(15Z)/O-18:0); TG(22:1(13Z)/18:2(9Z,12Z)/22:1(13Z)); TG(22:1(13Z)/18:2(9Z,12Z)/24:1(15Z)); TG(22:1(13Z)/18:2(9Z,12Z)/18:2(9Z,12Z)); TG(22:1(13Z)/18:2(9Z,12Z)/18:3(6Z,9Z,12Z)); TG(22:1(13Z)/18:2(9Z,12Z)/20:2n6); TG(22:1(13Z)/18:2(9Z,12Z)/20:3n6); TG(22:1(13Z)/18:2(9Z,12Z)/20:4(5Z,8Z,11Z,14Z)); TG(22:1(13Z)/18:2(9Z,12Z)/22:2(13Z,16Z)); TG(22:1(13Z)/18:2(9Z,12Z)/22:4(7Z,10Z,13Z,16Z)); TG(22:1(13Z)/18:2(9Z,12Z)/22:5(4Z,7Z,10Z,13Z,16Z)); TG(22:1(13Z)/18:2(9Z,12Z)/18:3(9Z,12Z,15Z)); TG(22:1(13Z)/18:2(9Z,12Z)/18:4(6Z,9Z,12Z,15Z)); TG(22:1(13Z)/18:2(9Z,12Z)/20:4(8Z,11Z,14Z,17Z)); TG(22:1(13Z)/18:2(9Z,12Z)/20:5(5Z,8Z,11Z,14Z,17Z)); TG(22:1(13Z)/18:2(9Z,12Z)/22:5(7Z,10Z,13Z,16Z,19Z)); TG(22:1(13Z)/18:2(9Z,12Z)/22:6(4Z,7Z,10Z,13Z,16Z,19Z)); TG(22:1(13Z)/18:2(9Z,12Z)/O-18:0); TG(22:1(13Z)/18:3(6Z,9Z,12Z)/22:1(13Z)); TG(22:1(13Z)/18:3(6Z,9Z,12Z)/24:1(15Z)); TG(22:1(13Z)/18:3(6Z,9Z,12Z)/18:2(9Z,12Z)); TG(22:1(13Z)/18:3(6Z,9Z,12Z)/18:3(6Z,9Z,12Z)); TG(22:1(13Z)/18:3(6Z,9Z,12Z)/20:2n6); TG(22:1(13Z)/18:3(6Z,9Z,12Z)/20:3n6); TG(22:1(13Z)/18:3(6Z,9Z,12Z)/20:4(5Z,8Z,11Z,14Z)); TG(22:1(13Z)/18:3(6Z,9Z,12Z)/22:2(13Z,16Z)); TG(22:1(13Z)/18:3(6Z,9Z,12Z)/22:4(7Z,10Z,13Z,16Z)); TG(22:1(13Z)/18:3(6Z,9Z,12Z)/22:5(4Z,7Z,10Z,13Z,16Z)); TG(22:1(13Z)/18:3(6Z,9Z,12Z)/18:3(9Z,12Z,15Z)); TG(22:1(13Z)/18:3(6Z,9Z,12Z)/18:4(6Z,9Z,12Z,15Z)); TG(22:1(13Z)/18:3(6Z,9Z,12Z)/20:4(8Z,11Z,14Z,17Z)); TG(22:1(13Z)/18:3(6Z,9Z,12Z)/20:5(5Z,8Z,11Z,14Z,17Z)); TG(22:1(13Z)/18:3(6Z,9Z,12Z)/22:5(7Z,10Z,13Z,16Z,19Z)); TG(22:1(13Z)/18:3(6Z,9Z,12Z)/22:6(4Z,7Z,10Z,13Z,16Z,19Z)); TG(22:1(13Z)/18:3(6Z,9Z,12Z)/O-18:0); TG(22:1(13Z)/20:2n6/22:1(13Z)); TG(22:1(13Z)/20:2n6/24:1(15Z)); TG(22:1(13Z)/20:2n6/18:2(9Z,12Z)); TG(22:1(13Z)/20:2n6/18:3(6Z,9Z,12Z)); TG(22:1(13Z)/20:2n6/20:2n6); TG(22:1(13Z)/20:2n6/20:3n6); TG(22:1(13Z)/20:2n6/20:4(5Z,8Z,11Z,14Z)); TG(22:1(13Z)/20:2n6/22:2(13Z,16Z)); TG(22:1(13Z)/20:2n6/22:4(7Z,10Z,13Z,16Z)); TG(22:1(13Z)/20:2n6/22:5(4Z,7Z,10Z,13Z,16Z)); TG(22:1(13Z)/20:2n6/18:3(9Z,12Z,15Z)); TG(22:1(13Z)/20:2n6/18:4(6Z,9Z,12Z,15Z)); TG(22:1(13Z)/20:2n6/20:4(8Z,11Z,14Z,17Z)); TG(22:1(13Z)/20:2n6/20:5(5Z,8Z,11Z,14Z,17Z)); TG(22:1(13Z)/20:2n6/22:5(7Z,10Z,13Z,16Z,19Z)); TG(22:1(13Z)/19:2n6/22:6(4Z,7Z,10Z,13Z,16Z,19Z)); TG(22:1(13Z)/20:2n6/O-18:0); TG(22:1(13Z)/20:3n6/22:1(13Z)); TG(22:1(13Z)/20:3n6/24:1(15Z)); TG(22:1(13Z)/20:3n6/18:2(9Z,12Z)); TG(22:1(13Z)/20:3n6/18:3(6Z,9Z,12Z)); TG(22:1(13Z)/20:3n6/20:2n6); TG(22:1(13Z)/20:3n6/20:3n6); TG(22:1(13Z)/20:3n6/20:4(5Z,8Z,11Z,14Z)); TG(22:1(13Z)/20:3n6/22:2(13Z,16Z)); TG(22:1(13Z)/20:3n6/22:4(7Z,10Z,13Z,16Z)); TG(22:1(13Z)/20:3n6/22:5(4Z,7Z,10Z,13Z,16Z)); TG(22:1(13Z)/20:3n6/18:3(9Z,12Z,15Z)); TG(22:1(13Z)/20:3n6/18:4(6Z,9Z,12Z,15Z)); TG(22:1(13Z)/20:3n6/20:4(8Z,11Z,14Z,17Z)); TG(22:1(13Z)/20:3n6/20:5(5Z,8Z,11Z,14Z,17Z)); TG(22:1(13Z)/20:3n6/22:5(7Z,10Z,13Z,16Z,19Z)); TG(22:1(13Z)/20:3n6/22:6(4Z,7Z,10Z,13Z,16Z,19Z)); TG(22:1(13Z)/20:3n6/O-18:0); TG(22:1(13Z)/20:4(5Z,8Z,11Z,14Z)/22:1(13Z)); TG(22:1(13Z)/20:4(5Z,8Z,11Z,14Z)/24:1(15Z)); TG(22:1(13Z)/20:4(5Z,8Z,11Z,14Z)/18:2(9Z,12Z)); TG(22:1(13Z)/20:4(5Z,8Z,11Z,14Z)/18:3(6Z,9Z,12Z)); TG(22:1(13Z)/20:4(5Z,8Z,11Z,14Z)/20:2n6); TG(22:1(13Z)/20:4(5Z,8Z,11Z,14Z)/20:3n6); TG(22:1(13Z)/20:4(5Z,8Z,11Z,14Z)/20:4(5Z,8Z,11Z,14Z)); TG(22:1(13Z)/20:4(5Z,8Z,11Z,14Z)/22:2(13Z,16Z)); TG(22:1(13Z)/20:4(5Z,8Z,11Z,14Z)/22:4(7Z,10Z,13Z,16Z)); TG(22:1(13Z)/20:4(5Z,8Z,11Z,14Z)/22:5(4Z,7Z,10Z,13Z,16Z)); TG(22:1(13Z)/20:4(5Z,8Z,11Z,14Z)/18:3(9Z,12Z,15Z)); TG(22:1(13Z)/20:4(5Z,8Z,11Z,14Z)/18:4(6Z,9Z,12Z,15Z)); TG(22:1(13Z)/20:4(5Z,8Z,11Z,14Z)/20:4(8Z,11Z,14Z,17Z)); TG(22:1(13Z)/20:4(5Z,8Z,11Z,14Z)/20:5(5Z,8Z,11Z,14Z,17Z)); TG(22:1(13Z)/20:4(5Z,8Z,11Z,14Z)/22:5(7Z,10Z,13Z,16Z,19Z)); TG(22:1(13Z)/20:4(5Z,8Z,11Z,14Z)/22:6(4Z,7Z,10Z,13Z,16Z,19Z)); TG(22:1(13Z)/20:4(5Z,8Z,11Z,14Z)/O-18:0); TG(22:1(13Z)/22:2(13Z,16Z)/22:1(13Z)); TG(22:1(13Z)/22:2(13Z,16Z)/24:1(15Z)); TG(22:1(13Z)/22:2(13Z,16Z)/18:2(9Z,12Z)); TG(22:1(13Z)/22:2(13Z,16Z)/18:3(6Z,9Z,12Z)); TG(22:1(13Z)/22:2(13Z,16Z)/20:2n6); TG(22:1(13Z)/22:2(13Z,16Z)/20:3n6); TG(22:1(13Z)/22:2(13Z,16Z)/20:4(5Z,8Z,11Z,14Z)); TG(22:1(13Z)/22:2(13Z,16Z)/22:2(13Z,16Z)); TG(22:1(13Z)/22:2(13Z,16Z)/22:4(7Z,10Z,13Z,16Z)); TG(22:1(13Z)/22:2(13Z,16Z)/22:5(4Z,7Z,10Z,13Z,16Z)); TG(22:1(13Z)/22:2(13Z,16Z)/18:3(9Z,12Z,15Z)); TG(22:1(13Z)/22:2(13Z,16Z)/18:4(6Z,9Z,12Z,15Z)); TG(22:1(13Z)/22:2(13Z,16Z)/20:4(8Z,11Z,14Z,17Z)); TG(22:1(13Z)/22:2(13Z,16Z)/20:5(5Z,8Z,11Z,14Z,17Z)); TG(22:1(13Z)/22:2(13Z,16Z)/22:5(7Z,10Z,13Z,16Z,19Z)); TG(22:1(13Z)/22:2(13Z,16Z)/22:6(4Z,7Z,10Z,13Z,16Z,19Z)); TG(22:1(13Z)/22:2(13Z,16Z)/O-18:0); TG(22:1(13Z)/22:4(7Z,10Z,13Z,16Z)/22:1(13Z)); TG(22:1(13Z)/22:4(7Z,10Z,13Z,16Z)/24:1(15Z)); TG(22:1(13Z)/22:4(7Z,10Z,13Z,16Z)/18:2(9Z,12Z)); TG(22:1(13Z)/22:4(7Z,10Z,13Z,16Z)/18:3(6Z,9Z,12Z)); TG(22:1(13Z)/22:4(7Z,10Z,13Z,16Z)/20:2n6); TG(22:1(13Z)/22:4(7Z,10Z,13Z,16Z)/20:3n6); TG(22:1(13Z)/22:4(7Z,10Z,13Z,16Z)/20:4(5Z,8Z,11Z,14Z)); TG(22:1(13Z)/22:4(7Z,10Z,13Z,16Z)/22:2(13Z,16Z)); TG(22:1(13Z)/22:4(7Z,10Z,13Z,16Z)/22:4(7Z,10Z,13Z,16Z)); TG(22:1(13Z)/22:4(7Z,10Z,13Z,16Z)/22:5(4Z,7Z,10Z,13Z,16Z)); TG(22:1(13Z)/22:4(7Z,10Z,13Z,16Z)/18:3(9Z,12Z,15Z)); TG(22:1(13Z)/22:4(7Z,10Z,13Z,16Z)/18:4(6Z,9Z,12Z,15Z)); TG(22:1(13Z)/22:4(7Z,10Z,13Z,16Z)/20:4(8Z,11Z,14Z,17Z)); TG(22:1(13Z)/22:4(7Z,10Z,13Z,16Z)/20:5(5Z,8Z,11Z,14Z,17Z)); TG(22:1(13Z)/22:4(7Z,10Z,13Z,16Z)/22:5(7Z,10Z,13Z,16Z,19Z)); TG(22:1(13Z)/22:4(7Z,10Z,13Z,16Z)/22:6(4Z,7Z,10Z,13Z,16Z,19Z)); TG(22:1(13Z)/22:4(7Z,10Z,13Z,16Z)/O-18:0); TG(22:1(13Z)/22:5(4Z,7Z,10Z,13Z,16Z)/22:1(13Z)); TG(22:1(13Z)/22:5(4Z,7Z,10Z,13Z,16Z)/24:1(15Z)); TG(22:1(13Z)/22:5(4Z,7Z,10Z,13Z,16Z)/18:2(9Z,12Z)); TG(22:1(13Z)/22:5(4Z,7Z,10Z,13Z,16Z)/18:3(6Z,9Z,12Z)); TG(22:1(13Z)/22:5(4Z,7Z,10Z,13Z,16Z)/20:2n6); TG(22:1(13Z)/22:5(4Z,7Z,10Z,13Z,16Z)/20:3n6); TG(22:1(13Z)/22:5(4Z,7Z,10Z,13Z,16Z)/20:4(5Z,8Z,11Z,14Z)); TG(22:1(13Z)/22:5(4Z,7Z,10Z,13Z,16Z)/22:2(13Z,16Z)); TG(22:1(13Z)/22:5(4Z,7Z,10Z,13Z,16Z)/22:4(7Z,10Z,13Z,16Z)); TG(22:1(13Z)/22:5(4Z,7Z,10Z,13Z,16Z)/22:5(4Z,7Z,10Z,13Z,16Z)); TG(22:1(13Z)/22:5(4Z,7Z,10Z,13Z,16Z)/18:3(9Z,12Z,15Z)); TG(22:1(13Z)/22:5(4Z,7Z,10Z,13Z,16Z)/18:4(6Z,9Z,12Z,15Z)); TG(22:1(13Z)/22:5(4Z,7Z,10Z,13Z,16Z)/20:4(8Z,11Z,14Z,17Z)); TG(22:1(13Z)/22:5(4Z,7Z,10Z,13Z,16Z)/20:5(5Z,8Z,11Z,14Z,17Z)); TG(22:1(13Z)/22:5(4Z,7Z,10Z,13Z,16Z)/22:5(7Z,10Z,13Z,16Z,19Z)); TG(22:1(13Z)/22:5(4Z,7Z,10Z,13Z,16Z)/22:6(4Z,7Z,10Z,13Z,16Z,19Z)); TG(22:1(13Z)/22:5(4Z,7Z,10Z,13Z,16Z)/O-18:0); TG(22:1(13Z)/18:3(9Z,12Z,15Z)/22:1(13Z)); TG(22:1(13Z)/18:3(9Z,12Z,15Z)/24:1(15Z)); TG(22:1(13Z)/18:3(9Z,12Z,15Z)/18:2(9Z,12Z)); TG(22:1(13Z)/18:3(9Z,12Z,15Z)/18:3(6Z,9Z,12Z)); TG(22:1(13Z)/18:3(9Z,12Z,15Z)/20:2n6); TG(22:1(13Z)/18:3(9Z,12Z,15Z)/20:3n6); TG(22:1(13Z)/18:3(9Z,12Z,15Z)/20:4(5Z,8Z,11Z,14Z)); TG(22:1(13Z)/18:3(9Z,12Z,15Z)/22:2(13Z,16Z)); TG(22:1(13Z)/18:3(9Z,12Z,15Z)/22:4(7Z,10Z,13Z,16Z)); TG(22:1(13Z)/18:3(9Z,12Z,15Z)/22:5(4Z,7Z,10Z,13Z,16Z)); TG(22:1(13Z)/18:3(9Z,12Z,15Z)/18:3(9Z,12Z,15Z)); TG(22:1(13Z)/18:3(9Z,12Z,15Z)/18:4(6Z,9Z,12Z,15Z)); TG(22:1(13Z)/18:3(9Z,12Z,15Z)/20:4(8Z,11Z,14Z,17Z)); TG(22:1(13Z)/18:3(9Z,12Z,15Z)/20:5(5Z,8Z,11Z,14Z,17Z)); TG(22:1(13Z)/18:3(9Z,12Z,15Z)/22:5(7Z,10Z,13Z,16Z,19Z)); TG(22:1(13Z)/18:3(9Z,12Z,15Z)/22:6(4Z,7Z,10Z,13Z,16Z,19Z)); TG(22:1(13Z)/18:3(9Z,12Z,15Z)/O-18:0); TG(22:1(13Z)/18:4(6Z,9Z,12Z,15Z)/22:1(13Z)); TG(22:1(13Z)/18:4(6Z,9Z,12Z,15Z)/24:1(15Z)); TG(22:1(13Z)/18:4(6Z,9Z,12Z,15Z)/18:2(9Z,12Z)); TG(22:1(13Z)/18:4(6Z,9Z,12Z,15Z)/18:3(6Z,9Z,12Z)); TG(22:1(13Z)/18:4(6Z,9Z,12Z,15Z)/20:2n6); TG(22:1(13Z)/18:4(6Z,9Z,12Z,15Z)/20:3n6); TG(22:1(13Z)/18:4(6Z,9Z,12Z,15Z)/20:4(5Z,8Z,11Z,14Z)); TG(22:1(13Z)/18:4(6Z,9Z,12Z,15Z)/22:2(13Z,16Z)); TG(22:1(13Z)/18:4(6Z,9Z,12Z,15Z)/22:4(7Z,10Z,13Z,16Z)); TG(22:1(13Z)/18:4(6Z,9Z,12Z,15Z)/22:5(4Z,7Z,10Z,13Z,16Z)); TG(22:1(13Z)/18:4(6Z,9Z,12Z,15Z)/18:3(9Z,12Z,15Z)); TG(22:1(13Z)/18:4(6Z,9Z,12Z,15Z)/18:4(6Z,9Z,12Z,15Z)); TG(22:1(13Z)/18:4(6Z,9Z,12Z,15Z)/20:4(8Z,11Z,14Z,17Z)); TG(22:1(13Z)/18:4(6Z,9Z,12Z,15Z)/20:5(5Z,8Z,11Z,14Z,17Z)); TG(22:1(13Z)/18:4(6Z,9Z,12Z,15Z)/22:5(7Z,10Z,13Z,16Z,19Z)); TG(22:1(13Z)/18:4(6Z,9Z,12Z,15Z)/22:6(4Z,7Z,10Z,13Z,16Z,19Z)); TG(22:1(13Z)/18:4(6Z,9Z,12Z,15Z)/O-18:0); TG(22:1(13Z)/20:4(8Z,11Z,14Z,17Z)/22:1(13Z)); TG(22:1(13Z)/20:4(8Z,11Z,14Z,17Z)/24:1(15Z)); TG(22:1(13Z)/20:4(8Z,11Z,14Z,17Z)/18:2(9Z,12Z)); TG(22:1(13Z)/20:4(8Z,11Z,14Z,17Z)/18:3(6Z,9Z,12Z)); TG(22:1(13Z)/20:4(8Z,11Z,14Z,17Z)/20:2n6); TG(22:1(13Z)/20:4(8Z,11Z,14Z,17Z)/20:3n6); TG(22:1(13Z)/20:4(8Z,11Z,14Z,17Z)/20:4(5Z,8Z,11Z,14Z)); TG(22:1(13Z)/20:4(8Z,11Z,14Z,17Z)/22:2(13Z,16Z)); TG(22:1(13Z)/20:4(8Z,11Z,14Z,17Z)/22:4(7Z,10Z,13Z,16Z)); TG(22:1(13Z)/20:4(8Z,11Z,14Z,17Z)/22:5(4Z,7Z,10Z,13Z,16Z)); TG(22:1(13Z)/20:4(8Z,11Z,14Z,17Z)/18:3(9Z,12Z,15Z)); TG(22:1(13Z)/20:4(8Z,11Z,14Z,17Z)/18:4(6Z,9Z,12Z,15Z)); TG(22:1(13Z)/20:4(8Z,11Z,14Z,17Z)/20:4(8Z,11Z,14Z,17Z)); TG(22:1(13Z)/20:4(8Z,11Z,14Z,17Z)/20:5(5Z,8Z,11Z,14Z,17Z)); TG(22:1(13Z)/20:4(8Z,11Z,14Z,17Z)/22:5(7Z,10Z,13Z,16Z,19Z)); TG(22:1(13Z)/20:4(8Z,11Z,14Z,17Z)/22:6(4Z,7Z,10Z,13Z,16Z,19Z)); TG(22:1(13Z)/20:4(8Z,11Z,14Z,17Z)/O-18:0); TG(22:1(13Z)/20:5(5Z,8Z,11Z,14Z,17Z)/22:1(13Z)); TG(22:1(13Z)/20:5(5Z,8Z,11Z,14Z,17Z)/24:1(15Z)); TG(22:1(13Z)/20:5(5Z,8Z,11Z,14Z,17Z)/18:2(9Z,12Z)); TG(22:1(13Z)/20:5(5Z,8Z,11Z,14Z,17Z)/18:3(6Z,9Z,12Z)); TG(22:1(13Z)/20:5(5Z,8Z,11Z,14Z,17Z)/20:2n6); TG(22:1(13Z)/20:5(5Z,8Z,11Z,14Z,17Z)/20:3n6); TG(22:1(13Z)/20:5(5Z,8Z,11Z,14Z,17Z)/20:4(5Z,8Z,11Z,14Z)); TG(22:1(13Z)/20:5(5Z,8Z,11Z,14Z,17Z)/22:2(13Z,16Z)); TG(22:1(13Z)/20:5(5Z,8Z,11Z,14Z,17Z)/22:4(7Z,10Z,13Z,16Z)); TG(22:1(13Z)/20:5(5Z,8Z,11Z,14Z,17Z)/22:5(4Z,7Z,10Z,13Z,16Z)); TG(22:1(13Z)/20:5(5Z,8Z,11Z,14Z,17Z)/18:3(9Z,12Z,15Z)); TG(22:1(13Z)/20:5(5Z,8Z,11Z,14Z,17Z)/18:4(6Z,9Z,12Z,15Z)); TG(22:1(13Z)/20:5(5Z,8Z,11Z,14Z,17Z)/20:4(8Z,11Z,14Z,17Z)); TG(22:1(13Z)/20:5(5Z,8Z,11Z,14Z,17Z)/20:5(5Z,8Z,11Z,14Z,17Z)); TG(22:1(13Z)/20:5(5Z,8Z,11Z,14Z,17Z)/22:5(7Z,10Z,13Z,16Z,19Z)); TG(22:1(13Z)/20:5(5Z,8Z,11Z,14Z,17Z)/22:6(4Z,7Z,10Z,13Z,16Z,19Z)); TG(22:1(13Z)/20:5(5Z,8Z,11Z,14Z,17Z)/O-18:0); TG(22:1(13Z)/22:5(7Z,10Z,13Z,16Z,19Z)/22:1(13Z)); TG(22:1(13Z)/22:5(7Z,10Z,13Z,16Z,19Z)/24:1(15Z)); TG(22:1(13Z)/22:5(7Z,10Z,13Z,16Z,19Z)/18:2(9Z,12Z)); TG(22:1(13Z)/22:5(7Z,10Z,13Z,16Z,19Z)/18:3(6Z,9Z,12Z)); TG(22:1(13Z)/22:5(7Z,10Z,13Z,16Z,19Z)/20:2n6); TG(22:1(13Z)/22:5(7Z,10Z,13Z,16Z,19Z)/20:3n6); TG(22:1(13Z)/22:5(7Z,10Z,13Z,16Z,19Z)/20:4(5Z,8Z,11Z,14Z)); TG(22:1(13Z)/22:5(7Z,10Z,13Z,16Z,19Z)/22:2(13Z,16Z)); TG(22:1(13Z)/22:5(7Z,10Z,13Z,16Z,19Z)/22:4(7Z,10Z,13Z,16Z)); TG(22:1(13Z)/22:5(7Z,10Z,13Z,16Z,19Z)/22:5(4Z,7Z,10Z,13Z,16Z)); TG(22:1(13Z)/22:5(7Z,10Z,13Z,16Z,19Z)/18:3(9Z,12Z,15Z)); TG(22:1(13Z)/22:5(7Z,10Z,13Z,16Z,19Z)/18:4(6Z,9Z,12Z,15Z)); TG(22:1(13Z)/22:5(7Z,10Z,13Z,16Z,19Z)/20:4(8Z,11Z,14Z,17Z)); TG(22:1(13Z)/22:5(7Z,10Z,13Z,16Z,19Z)/20:5(5Z,8Z,11Z,14Z,17Z)); TG(22:1(13Z)/22:5(7Z,10Z,13Z,16Z,19Z)/22:5(7Z,10Z,13Z,16Z,19Z)); TG(22:1(13Z)/22:5(7Z,10Z,13Z,16Z,19Z)/22:6(4Z,7Z,10Z,13Z,16Z,19Z)); TG(22:1(13Z)/22:5(7Z,10Z,13Z,16Z,19Z)/O-18:0); TG(22:1(13Z)/22:6(4Z,7Z,10Z,13Z,16Z,19Z)/22:1(13Z)); TG(22:1(13Z)/22:6(4Z,7Z,10Z,13Z,16Z,19Z)/24:1(15Z)); TG(22:1(13Z)/22:6(4Z,7Z,10Z,13Z,16Z,19Z)/18:2(9Z,12Z)); TG(22:1(13Z)/22:6(4Z,7Z,10Z,13Z,16Z,19Z)/18:3(6Z,9Z,12Z)); TG(22:1(13Z)/22:6(4Z,7Z,10Z,13Z,16Z,19Z)/20:2n6); TG(22:1(13Z)/22:6(4Z,7Z,10Z,13Z,16Z,19Z)/20:3n6); TG(22:1(13Z)/22:6(4Z,7Z,10Z,13Z,16Z,19Z)/20:4(5Z,8Z,11Z,14Z)); TG(22:1(13Z)/22:6(4Z,7Z,10Z,13Z,16Z,19Z)/22:2(13Z,16Z)); TG(22:1(13Z)/22:6(4Z,7Z,10Z,13Z,16Z,19Z)/22:4(7Z,10Z,13Z,16Z)); TG(22:1(13Z)/22:6(4Z,7Z,10Z,13Z,16Z,19Z)/22:5(4Z,7Z,10Z,13Z,16Z)); TG(22:1(13Z)/22:6(4Z,7Z,10Z,13Z,16Z,19Z)/18:3(9Z,12Z,15Z)); TG(22:1(13Z)/22:6(4Z,7Z,10Z,13Z,16Z,19Z)/18:4(6Z,9Z,12Z,15Z)); TG(22:1(13Z)/22:6(4Z,7Z,10Z,13Z,16Z,19Z)/20:4(8Z,11Z,14Z,17Z)); TG(22:1(13Z)/22:6(4Z,7Z,10Z,13Z,16Z,19Z)/20:5(5Z,8Z,11Z,14Z,17Z)); TG(22:1(13Z)/22:6(4Z,7Z,10Z,13Z,16Z,19Z)/22:5(7Z,10Z,13Z,16Z,19Z)); TG(22:1(13Z)/22:6(4Z,7Z,10Z,13Z,16Z,19Z)/22:6(4Z,7Z,10Z,13Z,16Z,19Z)); TG(22:1(13Z)/22:6(4Z,7Z,10Z,13Z,16Z,19Z)/O-18:0); TG(22:1(13Z)/O-18:0/22:1(13Z)); TG(22:1(13Z)/O-18:0/24:1(15Z)); TG(22:1(13Z)/O-18:0/18:2(9Z,12Z)); TG(22:1(13Z)/O-18:0/18:3(6Z,9Z,12Z)); TG(22:1(13Z)/O-18:0/20:2n6); TG(22:1(13Z)/O-18:0/20:3n6); TG(22:1(13Z)/O-18:0/20:4(5Z,8Z,11Z,14Z)); TG(22:1(13Z)/O-18:0/22:2(13Z,16Z)); TG(22:1(13Z)/O-18:0/22:4(7Z,10Z,13Z,16Z)); TG(22:1(13Z)/O-18:0/22:5(4Z,7Z,10Z,13Z,16Z)); TG(22:1(13Z)/O-18:0/18:3(9Z,12Z,15Z)); TG(22:1(13Z)/O-18:0/18:4(6Z,9Z,12Z,15Z)); TG(22:1(13Z)/O-18:0/20:4(8Z,11Z,14Z,17Z)); TG(22:1(13Z)/O-18:0/20:5(5Z,8Z,11Z,14Z,17Z)); TG(22:1(13Z)/O-18:0/22:5(7Z,10Z,13Z,16Z,19Z)); TG(22:1(13Z)/O-18:0/22:6(4Z,7Z,10Z,13Z,16Z,19Z)); TG(24:1(15Z)/14:0/24:1(15Z)); TG(24:1(15Z)/14:0/18:2(9Z,12Z)); TG(24:1(15Z)/14:0/18:3(6Z,9Z,12Z)); TG(24:1(15Z)/14:0/20:2n6); TG(24:1(15Z)/14:0/20:3n6); TG(24:1(15Z)/14:0/20:4(5Z,8Z,11Z,14Z)); TG(24:1(15Z)/14:0/22:2(13Z,16Z)); TG(24:1(15Z)/14:0/22:4(7Z,10Z,13Z,16Z)); TG(24:1(15Z)/14:0/22:5(4Z,7Z,10Z,13Z,16Z)); TG(24:1(15Z)/14:0/18:3(9Z,12Z,15Z)); TG(24:1(15Z)/14:0/18:4(6Z,9Z,12Z,15Z)); TG(24:1(15Z)/14:0/20:4(8Z,11Z,14Z,17Z)); TG(24:1(15Z)/14:0/20:5(5Z,8Z,11Z,14Z,17Z)); TG(24:1(15Z)/14:0/22:5(7Z,10Z,13Z,16Z,19Z)); TG(24:1(15Z)/14:0/22:6(4Z,7Z,10Z,13Z,16Z,19Z)); TG(24:1(15Z)/14:0/O-18:0); TG(24:1(15Z)/15:0/24:1(15Z)); TG(24:1(15Z)/15:0/18:2(9Z,12Z)); TG(24:1(15Z)/15:0/18:3(6Z,9Z,12Z)); TG(24:1(15Z)/15:0/20:2n6); TG(24:1(15Z)/15:0/20:3n6); TG(24:1(15Z)/15:0/20:4(5Z,8Z,11Z,14Z)); TG(24:1(15Z)/15:0/22:2(13Z,16Z))

Protein: Phospholipase B1, membrane-associated (gene PLB1, UniProt Q6P1J6, HMDBP07301, locus 2p23.2); also called Lysophospholipase, PLB/LIP, Phospholipase A2, Phospholipase B, Phospholipase B/lipase, hPLB (part 19 of 36)